Organism: Mus musculus
Category: Metabolic

Summary
A triglyceride (TG, triacylglycerol, TAG, or triacylglyceride) is an ester derived from glycerol and three fatty acids. Triglycerides are the main constituents of body fat in humans and other animals, as well as vegetable fat. They are also present in the blood to enable the bidirectional transference of adipose fat and blood glucose from the liver, and are a major component of human skin oils (Wikipedia). De novo biosynthesis of triglycerides is also known as the phosphatidic acid pathway, and it is mainly associated with the liver and adipose tissue. All membrane-localized enzymes are coloured dark green in the image. First, dihydroxyacetone phosphate (or glycerone phosphate) from glycolysis is used by the cytosolic enzyme glycerol-3-phosphate dehydrogenase [NAD(+)] to synthesize sn-glycerol 3-phosphate. Second, the mitochondrial outer membrane enzyme glycerol-3-phosphate acyltransferase esterifies an acyl-group to the sn-1 position of sn-glycerol 3-phosphate to form 1-acyl-sn-glycerol 3-phosphate (lysophosphatidic acid or LPA). The next three steps are localized to the endoplasmic reticulum membrane. The enzyme 1-acyl-sn-glycerol-3-phosphate acyltransferase converts LPA into phosphatidic acid (1,2-diacyl-sn-glycerol 3-phosphate) by esterifying an acyl-group to the sn-2 position of the glycerol backbone. Next, magnesium-dependent phosphatidate phosphatase catalyzes the conversion of phosphatidic acid into diacylglycerol. Last, the enzyme diacylglycerol O-acyltransferase synthesizes triacylglycerol from diacylglycerol and a fatty acyl-CoA.

Proteins
Diacylglycerol O-acyltransferase 1 (Dgat1, Q9Z2A7); Glycerol-3-phosphate acyltransferase 1, mitochondrial (Gpam, Q61586); Phosphatidate phosphatase LPIN1 (Lpin1, Q91ZP3); 1-acyl-sn-glycerol-3-phosphate acyltransferase beta (Agpat2, Q8K3K7); Glycerol-3-phosphate dehydrogenase [NAD(+)], cytoplasmic (Gpd1, P13707)

Metabolites
Coenzyme A; DG(18:0/18:0/0:0); Dihydroxyacetone phosphate; Glycerol 3-phosphate; Hydrogen Ion; LPA(18:0/0:0); Linoleoyl-CoA; NAD; NADH; PA(18:0/18:0); Phosphate; Stearoyl-CoA; TG(18:0/18:0/18:2(9Z,12Z))[iso3]; Water

Reactions and transport
1. NADH + Dihydroxyacetone phosphate + Hydrogen Ion => NAD + Glycerol 3-phosphate; catalyst: Glycerol-3-phosphate dehydrogenase [NAD(+)], cytoplasmic (Gpd1)
2. Stearoyl-CoA + Glycerol 3-phosphate => Coenzyme A + LPA(18:0/0:0); catalyst: Glycerol-3-phosphate acyltransferase 1, mitochondrial (Gpam)
3. Transport: LPA(18:0/0:0) [Mitochondrial Outer Membrane] => LPA(18:0/0:0) [Endoplasmic Reticulum Membrane]
4. Stearoyl-CoA + LPA(18:0/0:0) => Coenzyme A + PA(18:0/18:0); catalyst: 1-acyl-sn-glycerol-3-phosphate acyltransferase beta (Agpat2)
5. Water + PA(18:0/18:0) => DG(18:0/18:0/0:0) + Phosphate; catalyst: Phosphatidate phosphatase LPIN1 (Lpin1)
6. Linoleoyl-CoA + DG(18:0/18:0/0:0) => Coenzyme A + TG(18:0/18:0/18:2(9Z,12Z))[iso3]; catalyst: Diacylglycerol O-acyltransferase 1 (Dgat1)

Linked pathways
Glycolysis via Dihydroxyacetone phosphate

Pathway: De Novo Triacylglycerol Biosynthesis TG(18:0/18:0/18:2(9Z,12Z)) (SMP0065800, PW066810)